A KEGG organism pathway
Organism: Proteus mirabilis BB2000 (Prokaryotes > Bacteria > Enterobacteria > Proteus)
Projected from a reference pathway through KEGG orthologs, so not all of it need apply to this organism.

Reaction sequence 1:
(1) Acetyl-[acyl-carrier protein] + Malonyl-[acyl-carrier protein] => Acetoacetyl-[acp]. Acetyl-[acyl-carrier protein] + Malonyl-[acyl-carrier protein] <=> Acetoacetyl-[acp] + CO2 + Acyl-carrier protein (R04355, EC 2.3.1.179, 2.3.1.41). Catalysed by 3-oxoacyl-[acyl-carrier-protein] synthase I: fabB (BB2000_1901); 3-oxoacyl-[acyl-carrier-protein] synthase II: fabF (BB2000_0981).
(2) Acetoacetyl-[acp] => (3R)-3-Hydroxybutanoyl-[acyl-carrier protein]. (3R)-3-Hydroxybutanoyl-[acyl-carrier protein] + NADP+ <=> Acetoacetyl-[acp] + NADPH + H+ (R04533, EC 1.1.1.100). Catalysed by 3-oxoacyl-[acyl-carrier protein] reductase: fabG (BB2000_0979), BB2000_2922, BB2000_3220.
(3) (3R)-3-Hydroxybutanoyl-[acyl-carrier protein] => But-2-enoyl-[acyl-carrier protein]. (3R)-3-Hydroxybutanoyl-[acyl-carrier protein] <=> But-2-enoyl-[acyl-carrier protein] + H2O (R04428, EC 4.2.1.59). Catalysed by 3-hydroxyacyl-[acyl-carrier protein] dehydratase / trans-2-decenoyl-[acyl-carrier protein] isomerase: fabA (BB2000_0849); 3-hydroxyacyl-[acyl-carrier-protein] dehydratase: fabZ (BB2000_2411).
(4) But-2-enoyl-[acyl-carrier protein] => Butyryl-[acp]. Butyryl-[acp] + NAD+ <=> But-2-enoyl-[acyl-carrier protein] + NADH + H+ (R04429, EC 1.3.1.9). Catalysed by enoyl-[acyl-carrier protein] reductase I: fabI (BB2000_1406). Alternatively: Butyryl-[acp] + NADP+ <=> But-2-enoyl-[acyl-carrier protein] + NADPH + H+ (R04430, EC 1.3.1.10). Catalysed by enoyl-[acyl-carrier protein] reductase I: fabI.
(5) Butyryl-[acp] + Malonyl-[acyl-carrier protein] => 3-Oxohexanoyl-[acp]. Butyryl-[acp] + Malonyl-[acyl-carrier protein] <=> 3-Oxohexanoyl-[acp] + CO2 + Acyl-carrier protein (R04952, EC 2.3.1.179, 2.3.1.41). Catalysed by 3-oxoacyl-[acyl-carrier-protein] synthase I: fabB; 3-oxoacyl-[acyl-carrier-protein] synthase II: fabF.
(6) 3-Oxohexanoyl-[acp] => (3R)-3-Hydroxyhexanoyl-[acyl-carrier protein]. (3R)-3-Hydroxyhexanoyl-[acyl-carrier protein] + NADP+ <=> 3-Oxohexanoyl-[acp] + NADPH + H+ (R04953, EC 1.1.1.100). Catalysed by 3-oxoacyl-[acyl-carrier protein] reductase: fabG, BB2000_2922, BB2000_3220.
(7) (3R)-3-Hydroxyhexanoyl-[acyl-carrier protein] => trans-Hex-2-enoyl-[acp]. (3R)-3-Hydroxyhexanoyl-[acyl-carrier protein] <=> trans-Hex-2-enoyl-[acp] + H2O (R04954, EC 4.2.1.59). Catalysed by 3-hydroxyacyl-[acyl-carrier protein] dehydratase / trans-2-decenoyl-[acyl-carrier protein] isomerase: fabA; 3-hydroxyacyl-[acyl-carrier-protein] dehydratase: fabZ.
(8) trans-Hex-2-enoyl-[acp] => Hexanoyl-[acp]. Hexanoyl-[acp] + NAD+ <=> trans-Hex-2-enoyl-[acp] + NADH + H+ (R04955, EC 1.3.1.9). Catalysed by enoyl-[acyl-carrier protein] reductase I: fabI. Alternatively: Hexanoyl-[acp] + NADP+ <=> trans-Hex-2-enoyl-[acp] + NADPH + H+ (R04956, EC 1.3.1.10). Catalysed by enoyl-[acyl-carrier protein] reductase I: fabI.
(9) Hexanoyl-[acp] + Malonyl-[acyl-carrier protein] => 3-Oxooctanoyl-[acp]. Hexanoyl-[acp] + Malonyl-[acyl-carrier protein] <=> 3-Oxooctanoyl-[acp] + CO2 + Acyl-carrier protein (R04957, EC 2.3.1.179, 2.3.1.41). Catalysed by 3-oxoacyl-[acyl-carrier-protein] synthase I: fabB; 3-oxoacyl-[acyl-carrier-protein] synthase II: fabF.
(10) 3-Oxooctanoyl-[acp] => (3R)-3-Hydroxyoctanoyl-[acyl-carrier protein]. (3R)-3-Hydroxyoctanoyl-[acyl-carrier protein] + NADP+ <=> 3-Oxooctanoyl-[acp] + NADPH + H+ (R04536, EC 1.1.1.100). Catalysed by 3-oxoacyl-[acyl-carrier protein] reductase: fabG, BB2000_2922, BB2000_3220.
(11) (3R)-3-Hydroxyoctanoyl-[acyl-carrier protein] => trans-Oct-2-enoyl-[acp]. (3R)-3-Hydroxyoctanoyl-[acyl-carrier protein] <=> trans-Oct-2-enoyl-[acp] + H2O (R04537, EC 4.2.1.59). Catalysed by 3-hydroxyacyl-[acyl-carrier protein] dehydratase / trans-2-decenoyl-[acyl-carrier protein] isomerase: fabA; 3-hydroxyacyl-[acyl-carrier-protein] dehydratase: fabZ.
(12) trans-Oct-2-enoyl-[acp] => Octanoyl-[acp]. Octanoyl-[acp] + NAD+ <=> trans-Oct-2-enoyl-[acp] + NADH + H+ (R04958, EC 1.3.1.9). Catalysed by enoyl-[acyl-carrier protein] reductase I: fabI. Alternatively: Octanoyl-[acp] + NADP+ <=> trans-Oct-2-enoyl-[acp] + NADPH + H+ (R04959, EC 1.3.1.10). Catalysed by enoyl-[acyl-carrier protein] reductase I: fabI.
(13) Octanoyl-[acp] + Malonyl-[acyl-carrier protein] => 3-Oxodecanoyl-[acp]. Octanoyl-[acp] + Malonyl-[acyl-carrier protein] <=> 3-Oxodecanoyl-[acp] + CO2 + Acyl-carrier protein (R04960, EC 2.3.1.179, 2.3.1.41). Catalysed by 3-oxoacyl-[acyl-carrier-protein] synthase I: fabB; 3-oxoacyl-[acyl-carrier-protein] synthase II: fabF.
(14) 3-Oxodecanoyl-[acp] => (3R)-3-Hydroxydecanoyl-[acyl-carrier protein]. (3R)-3-Hydroxydecanoyl-[acyl-carrier protein] + NADP+ <=> 3-Oxodecanoyl-[acp] + NADPH (R04534, EC 1.1.1.100). Catalysed by 3-oxoacyl-[acyl-carrier protein] reductase: fabG, BB2000_2922, BB2000_3220.
(15) (3R)-3-Hydroxydecanoyl-[acyl-carrier protein] => trans-Dec-2-enoyl-[acp]. (3R)-3-Hydroxydecanoyl-[acyl-carrier protein] <=> trans-Dec-2-enoyl-[acp] + H2O (R04535, EC 4.2.1.59). Catalysed by 3-hydroxyacyl-[acyl-carrier protein] dehydratase / trans-2-decenoyl-[acyl-carrier protein] isomerase: fabA; 3-hydroxyacyl-[acyl-carrier-protein] dehydratase: fabZ.
(16) trans-Dec-2-enoyl-[acp] => Decanoyl-[acp]. Decanoyl-[acp] + NAD+ <=> trans-Dec-2-enoyl-[acp] + NADH + H+ (R04961, EC 1.3.1.9). Catalysed by enoyl-[acyl-carrier protein] reductase I: fabI. Alternatively: Decanoyl-[acp] + NADP+ <=> trans-Dec-2-enoyl-[acp] + NADPH + H+ (R04962, EC 1.3.1.10). Catalysed by enoyl-[acyl-carrier protein] reductase I: fabI.
(17) Decanoyl-[acp] + Malonyl-[acyl-carrier protein] => 3-Oxododecanoyl-[acp]. Decanoyl-[acp] + Malonyl-[acyl-carrier protein] <=> 3-Oxododecanoyl-[acp] + CO2 + Acyl-carrier protein (R04963, EC 2.3.1.179, 2.3.1.41). Catalysed by 3-oxoacyl-[acyl-carrier-protein] synthase I: fabB; 3-oxoacyl-[acyl-carrier-protein] synthase II: fabF.
(18) 3-Oxododecanoyl-[acp] => (3R)-3-Hydroxydodecanoyl-[acyl-carrier protein]. (3R)-3-Hydroxydodecanoyl-[acyl-carrier protein] + NADP+ <=> 3-Oxododecanoyl-[acp] + NADPH + H+ (R04964, EC 1.1.1.100). Catalysed by 3-oxoacyl-[acyl-carrier protein] reductase: fabG, BB2000_2922, BB2000_3220.
(19) (3R)-3-Hydroxydodecanoyl-[acyl-carrier protein] => trans-Dodec-2-enoyl-[acp]. (3R)-3-Hydroxydodecanoyl-[acyl-carrier protein] <=> trans-Dodec-2-enoyl-[acp] + H2O (R04965, EC 4.2.1.59). Catalysed by 3-hydroxyacyl-[acyl-carrier protein] dehydratase / trans-2-decenoyl-[acyl-carrier protein] isomerase: fabA; 3-hydroxyacyl-[acyl-carrier-protein] dehydratase: fabZ.
(20) trans-Dodec-2-enoyl-[acp] => Dodecanoyl-[acyl-carrier protein]. Dodecanoyl-[acyl-carrier protein] + NAD+ <=> trans-Dodec-2-enoyl-[acp] + NADH + H+ (R04724, EC 1.3.1.9). Catalysed by enoyl-[acyl-carrier protein] reductase I: fabI. Alternatively: Dodecanoyl-[acyl-carrier protein] + NADP+ <=> trans-Dodec-2-enoyl-[acp] + NADPH + H+ (R04725, EC 1.3.1.10). Catalysed by enoyl-[acyl-carrier protein] reductase I: fabI.
(21) Dodecanoyl-[acyl-carrier protein] + Malonyl-[acyl-carrier protein] => 3-Oxotetradecanoyl-[acp]. Dodecanoyl-[acyl-carrier protein] + Malonyl-[acyl-carrier protein] <=> 3-Oxotetradecanoyl-[acp] + CO2 + Acyl-carrier protein (R04726, EC 2.3.1.179, 2.3.1.41). Catalysed by 3-oxoacyl-[acyl-carrier-protein] synthase I: fabB; 3-oxoacyl-[acyl-carrier-protein] synthase II: fabF.
(22) 3-Oxotetradecanoyl-[acp] => (3R)-3-Hydroxytetradecanoyl-[acyl-carrier protein]. (3R)-3-Hydroxytetradecanoyl-[acyl-carrier protein] + NADP+ <=> 3-Oxotetradecanoyl-[acp] + NADPH + H+ (R04566, EC 1.1.1.100). Catalysed by 3-oxoacyl-[acyl-carrier protein] reductase: fabG, BB2000_2922, BB2000_3220.
(23) (3R)-3-Hydroxytetradecanoyl-[acyl-carrier protein] => trans-Tetradec-2-enoyl-[acp]. (3R)-3-Hydroxytetradecanoyl-[acyl-carrier protein] <=> trans-Tetradec-2-enoyl-[acp] + H2O (R04568, EC 4.2.1.59). Catalysed by 3-hydroxyacyl-[acyl-carrier protein] dehydratase / trans-2-decenoyl-[acyl-carrier protein] isomerase: fabA; 3-hydroxyacyl-[acyl-carrier-protein] dehydratase: fabZ.
(24) trans-Tetradec-2-enoyl-[acp] => Tetradecanoyl-[acp]. Tetradecanoyl-[acp] + NAD+ <=> trans-Tetradec-2-enoyl-[acp] + NADH + H+ (R04966, EC 1.3.1.9). Catalysed by enoyl-[acyl-carrier protein] reductase I: fabI. Alternatively: Tetradecanoyl-[acp] + NADP+ <=> trans-Tetradec-2-enoyl-[acp] + NADPH + H+ (R04967, EC 1.3.1.10). Catalysed by enoyl-[acyl-carrier protein] reductase I: fabI.
(25) Tetradecanoyl-[acp] + Malonyl-[acyl-carrier protein] => 3-Oxohexadecanoyl-[acp]. Tetradecanoyl-[acp] + Malonyl-[acyl-carrier protein] <=> 3-Oxohexadecanoyl-[acp] + CO2 + Acyl-carrier protein (R04968, EC 2.3.1.179, 2.3.1.41). Catalysed by 3-oxoacyl-[acyl-carrier-protein] synthase I: fabB; 3-oxoacyl-[acyl-carrier-protein] synthase II: fabF.
(26) 3-Oxohexadecanoyl-[acp] => (3R)-3-Hydroxypalmitoyl-[acyl-carrier protein]. (3R)-3-Hydroxypalmitoyl-[acyl-carrier protein] + NADP+ <=> 3-Oxohexadecanoyl-[acp] + NADPH + H+ (R04543, EC 1.1.1.100). Catalysed by 3-oxoacyl-[acyl-carrier protein] reductase: fabG, BB2000_2922, BB2000_3220.
(27) (3R)-3-Hydroxypalmitoyl-[acyl-carrier protein] => trans-Hexadec-2-enoyl-[acp]. (3R)-3-Hydroxypalmitoyl-[acyl-carrier protein] <=> trans-Hexadec-2-enoyl-[acp] + H2O (R04544, EC 4.2.1.59). Catalysed by 3-hydroxyacyl-[acyl-carrier protein] dehydratase / trans-2-decenoyl-[acyl-carrier protein] isomerase: fabA; 3-hydroxyacyl-[acyl-carrier-protein] dehydratase: fabZ.
(28) trans-Hexadec-2-enoyl-[acp] => Hexadecanoyl-[acp]. Hexadecanoyl-[acp] + NAD+ <=> trans-Hexadec-2-enoyl-[acp] + NADH + H+ (R04969, EC 1.3.1.9). Catalysed by enoyl-[acyl-carrier protein] reductase I: fabI. Alternatively: Hexadecanoyl-[acp] + NADP+ <=> trans-Hexadec-2-enoyl-[acp] + NADPH + H+ (R04970, EC 1.3.1.10). Catalysed by enoyl-[acyl-carrier protein] reductase I: fabI.

Reaction sequence 2 (genes listed for only part of it):
(1) Palmitoyl-CoA => trans-Hexadec-2-enoyl-CoA. Palmitoyl-CoA + FAD <=> trans-Hexadec-2-enoyl-CoA + FADH2 (R01279, EC 1.3.99.-). Catalysed by acyl-CoA dehydrogenase: fadE (BB2000_0480).
(2) trans-Hexadec-2-enoyl-CoA <=> (S)-3-Hydroxyhexadecanoyl-CoA. (S)-3-Hydroxyhexadecanoyl-CoA <=> trans-Hexadec-2-enoyl-CoA + H2O (R04738, EC 4.2.1.17). Catalysed by 3-hydroxyacyl-CoA dehydrogenase / enoyl-CoA hydratase / 3-hydroxybutyryl-CoA epimerase: fadJ (BB2000_1913); 3-hydroxyacyl-CoA dehydrogenase / enoyl-CoA hydratase / 3-hydroxybutyryl-CoA epimerase / enoyl-CoA isomerase: fadB (BB2000_3552).
(3) (S)-3-Hydroxyhexadecanoyl-CoA <=> 3-Oxopalmitoyl-CoA. (S)-3-Hydroxyhexadecanoyl-CoA + NAD+ <=> 3-Oxopalmitoyl-CoA + NADH + H+ (R04737, EC 1.1.1.35). Catalysed by 3-hydroxyacyl-CoA dehydrogenase / enoyl-CoA hydratase / 3-hydroxybutyryl-CoA epimerase: fadJ; 3-hydroxyacyl-CoA dehydrogenase / enoyl-CoA hydratase / 3-hydroxybutyryl-CoA epimerase / enoyl-CoA isomerase: fadB.
(4) 3-Oxopalmitoyl-CoA <=> Tetradecanoyl-CoA + Acetyl-CoA. Tetradecanoyl-CoA + Acetyl-CoA <=> CoA + 3-Oxopalmitoyl-CoA (R03991, EC 2.3.1.16). Catalysed by acetyl-CoA acyltransferase: fadI (BB2000_1914), fadA (BB2000_3551).
(5) Tetradecanoyl-CoA => trans-Tetradec-2-enoyl-CoA. Tetradecanoyl-CoA + FAD <=> trans-Tetradec-2-enoyl-CoA + FADH2 (R03990, EC 1.3.99.-). Catalysed by acyl-CoA dehydrogenase: fadE.
(6) trans-Tetradec-2-enoyl-CoA <=> (S)-3-Hydroxytetradecanoyl-CoA. (S)-3-Hydroxytetradecanoyl-CoA <=> trans-Tetradec-2-enoyl-CoA + H2O (R04740, EC 4.2.1.17). Catalysed by 3-hydroxyacyl-CoA dehydrogenase / enoyl-CoA hydratase / 3-hydroxybutyryl-CoA epimerase: fadJ; 3-hydroxyacyl-CoA dehydrogenase / enoyl-CoA hydratase / 3-hydroxybutyryl-CoA epimerase / enoyl-CoA isomerase: fadB.
(7) (S)-3-Hydroxytetradecanoyl-CoA <=> 3-Oxotetradecanoyl-CoA. (S)-3-Hydroxytetradecanoyl-CoA + NAD+ <=> 3-Oxotetradecanoyl-CoA + NADH (R04739, EC 1.1.1.35). Catalysed by 3-hydroxyacyl-CoA dehydrogenase / enoyl-CoA hydratase / 3-hydroxybutyryl-CoA epimerase: fadJ; 3-hydroxyacyl-CoA dehydrogenase / enoyl-CoA hydratase / 3-hydroxybutyryl-CoA epimerase / enoyl-CoA isomerase: fadB.
(8) 3-Oxotetradecanoyl-CoA <=> Lauroyl-CoA + Acetyl-CoA. Lauroyl-CoA + Acetyl-CoA <=> CoA + 3-Oxotetradecanoyl-CoA (R03858, EC 2.3.1.16). Catalysed by acetyl-CoA acyltransferase: fadI, fadA.
(9) Lauroyl-CoA => 2-trans-Dodecenoyl-CoA. Lauroyl-CoA + FAD <=> 2-trans-Dodecenoyl-CoA + FADH2 (R03857, EC 1.3.99.-). Catalysed by acyl-CoA dehydrogenase: fadE.
(10) 2-trans-Dodecenoyl-CoA <=> (S)-3-Hydroxydodecanoyl-CoA. (S)-3-Hydroxydodecanoyl-CoA <=> 2-trans-Dodecenoyl-CoA + H2O (R04170, EC 4.2.1.17). Catalysed by 3-hydroxyacyl-CoA dehydrogenase / enoyl-CoA hydratase / 3-hydroxybutyryl-CoA epimerase: fadJ; 3-hydroxyacyl-CoA dehydrogenase / enoyl-CoA hydratase / 3-hydroxybutyryl-CoA epimerase / enoyl-CoA isomerase: fadB.
(11) (S)-3-Hydroxydodecanoyl-CoA <=> 3-Oxododecanoyl-CoA. (S)-3-Hydroxydodecanoyl-CoA + NAD+ <=> 3-Oxododecanoyl-CoA + NADH + H+ (R04741, EC 1.1.1.35). Catalysed by 3-hydroxyacyl-CoA dehydrogenase / enoyl-CoA hydratase / 3-hydroxybutyryl-CoA epimerase: fadJ; 3-hydroxyacyl-CoA dehydrogenase / enoyl-CoA hydratase / 3-hydroxybutyryl-CoA epimerase / enoyl-CoA isomerase: fadB.
(12) 3-Oxododecanoyl-CoA <=> Decanoyl-CoA + Acetyl-CoA. Decanoyl-CoA + Acetyl-CoA <=> CoA + 3-Oxododecanoyl-CoA (R04742, EC 2.3.1.16). Catalysed by acetyl-CoA acyltransferase: fadI, fadA.
(13) Decanoyl-CoA => trans-Dec-2-enoyl-CoA. Decanoyl-CoA + FAD <=> trans-Dec-2-enoyl-CoA + FADH2 (R04754, EC 1.3.99.-). Catalysed by acyl-CoA dehydrogenase: fadE.
(14) trans-Dec-2-enoyl-CoA <=> (S)-Hydroxydecanoyl-CoA. (S)-Hydroxydecanoyl-CoA <=> trans-Dec-2-enoyl-CoA + H2O (R04744, EC 4.2.1.17). Catalysed by 3-hydroxyacyl-CoA dehydrogenase / enoyl-CoA hydratase / 3-hydroxybutyryl-CoA epimerase: fadJ; 3-hydroxyacyl-CoA dehydrogenase / enoyl-CoA hydratase / 3-hydroxybutyryl-CoA epimerase / enoyl-CoA isomerase: fadB.
(15) (S)-Hydroxydecanoyl-CoA <=> 3-Oxodecanoyl-CoA. Reaction R04743. No gene is listed for this step.
(16) 3-Oxodecanoyl-CoA <=> Octanoyl-CoA + Acetyl-CoA. Octanoyl-CoA + Acetyl-CoA <=> CoA + 3-Oxodecanoyl-CoA (R03778, EC 2.3.1.16). Catalysed by acetyl-CoA acyltransferase: fadI, fadA.
(17) Octanoyl-CoA => trans-Oct-2-enoyl-CoA. Octanoyl-CoA + FAD <=> trans-Oct-2-enoyl-CoA + FADH2 (R03777, EC 1.3.99.-). Catalysed by acyl-CoA dehydrogenase: fadE.
(18) trans-Oct-2-enoyl-CoA <=> (S)-3-Hydroxyoctanoyl-CoA. (S)-3-Hydroxyoctanoyl-CoA <=> trans-Oct-2-enoyl-CoA + H2O (R04746, EC 4.2.1.17). Catalysed by 3-hydroxyacyl-CoA dehydrogenase / enoyl-CoA hydratase / 3-hydroxybutyryl-CoA epimerase: fadJ; 3-hydroxyacyl-CoA dehydrogenase / enoyl-CoA hydratase / 3-hydroxybutyryl-CoA epimerase / enoyl-CoA isomerase: fadB.
(19) (S)-3-Hydroxyoctanoyl-CoA <=> 3-Oxooctanoyl-CoA. (S)-3-Hydroxyoctanoyl-CoA + NAD+ <=> 3-Oxooctanoyl-CoA + NADH + H+ (R04745, EC 1.1.1.35). Catalysed by 3-hydroxyacyl-CoA dehydrogenase / enoyl-CoA hydratase / 3-hydroxybutyryl-CoA epimerase: fadJ; 3-hydroxyacyl-CoA dehydrogenase / enoyl-CoA hydratase / 3-hydroxybutyryl-CoA epimerase / enoyl-CoA isomerase: fadB.
(20) 3-Oxooctanoyl-CoA <=> Hexanoyl-CoA + Acetyl-CoA. Hexanoyl-CoA + Acetyl-CoA <=> CoA + 3-Oxooctanoyl-CoA (R04747, EC 2.3.1.16). Catalysed by acetyl-CoA acyltransferase: fadI, fadA.
(21) Hexanoyl-CoA => trans-Hex-2-enoyl-CoA. Hexanoyl-CoA + FAD <=> trans-Hex-2-enoyl-CoA + FADH2 (R04751, EC 1.3.99.-). Catalysed by acyl-CoA dehydrogenase: fadE.
(22) trans-Hex-2-enoyl-CoA <=> (S)-Hydroxyhexanoyl-CoA. (S)-Hydroxyhexanoyl-CoA <=> trans-Hex-2-enoyl-CoA + H2O (R04749, EC 4.2.1.17). Catalysed by 3-hydroxyacyl-CoA dehydrogenase / enoyl-CoA hydratase / 3-hydroxybutyryl-CoA epimerase: fadJ; 3-hydroxyacyl-CoA dehydrogenase / enoyl-CoA hydratase / 3-hydroxybutyryl-CoA epimerase / enoyl-CoA isomerase: fadB.
(23) (S)-Hydroxyhexanoyl-CoA <=> 3-Oxohexanoyl-CoA. (S)-Hydroxyhexanoyl-CoA + NAD+ <=> 3-Oxohexanoyl-CoA + NADH + H+ (R04748, EC 1.1.1.35). Catalysed by 3-hydroxyacyl-CoA dehydrogenase / enoyl-CoA hydratase / 3-hydroxybutyryl-CoA epimerase: fadJ; 3-hydroxyacyl-CoA dehydrogenase / enoyl-CoA hydratase / 3-hydroxybutyryl-CoA epimerase / enoyl-CoA isomerase: fadB.
(24) 3-Oxohexanoyl-CoA <=> Butanoyl-CoA + Acetyl-CoA. Acetyl-CoA + Butanoyl-CoA <=> CoA + 3-Oxohexanoyl-CoA (R01177, EC 2.3.1.16). Catalysed by acetyl-CoA acyltransferase: fadI, fadA.
(25) Butanoyl-CoA <=> Crotonoyl-CoA. Butanoyl-CoA + FAD <=> FADH2 + Crotonoyl-CoA (R01175, EC 1.3.99.-). Catalysed by acyl-CoA dehydrogenase: fadE.
(26) Crotonoyl-CoA <=> (S)-3-Hydroxybutanoyl-CoA. (S)-3-Hydroxybutanoyl-CoA <=> Crotonoyl-CoA + H2O (R03026, EC 4.2.1.17). Catalysed by 3-hydroxyacyl-CoA dehydrogenase / enoyl-CoA hydratase / 3-hydroxybutyryl-CoA epimerase: fadJ; 3-hydroxyacyl-CoA dehydrogenase / enoyl-CoA hydratase / 3-hydroxybutyryl-CoA epimerase / enoyl-CoA isomerase: fadB.
(27) (S)-3-Hydroxybutanoyl-CoA <=> Acetoacetyl-CoA. (S)-3-Hydroxybutanoyl-CoA + NAD+ <=> Acetoacetyl-CoA + NADH + H+ (R01975, EC 1.1.1.35). Catalysed by 3-hydroxyacyl-CoA dehydrogenase / enoyl-CoA hydratase / 3-hydroxybutyryl-CoA epimerase: fadJ; 3-hydroxyacyl-CoA dehydrogenase / enoyl-CoA hydratase / 3-hydroxybutyryl-CoA epimerase / enoyl-CoA isomerase: fadB.
(28) Acetoacetyl-CoA <=> Acetyl-CoA. 2 Acetyl-CoA <=> CoA + Acetoacetyl-CoA (R00238, EC 2.3.1.16). Catalysed by acetyl-CoA acyltransferase: fadI, fadA.

Reaction sequence 3 (genes listed for only part of it):
(1) Acetyl-CoA => Malonyl-CoA. ATP + Acetyl-CoA + HCO3- <=> ADP + Orthophosphate + Malonyl-CoA (R00742, EC 6.4.1.2). Catalysed by acetyl-CoA carboxylase, biotin carboxylase subunit: accC (BB2000_0070); acetyl-CoA carboxylase carboxyl transferase subunit alpha: accA (BB2000_1272), accA (BB2000_2406); acetyl-CoA carboxylase carboxyl transferase subunit beta: accD (BB2000_1894); acetyl-CoA carboxylase biotin carboxyl carrier protein: accB (BB2000_0071); acetyl-CoA/propionyl-CoA/long-chain acyl-CoA carboxylase, biotin carboxylase, biotin carboxyl carrier protein: BB2000_0005.
(2) Malonyl-CoA => Malonyl-[acyl-carrier protein]. Malonyl-CoA + Acyl-carrier protein <=> CoA + Malonyl-[acyl-carrier protein] (R01626, EC 2.3.1.39). Catalysed by [acyl-carrier-protein] S-malonyltransferase: fabD (BB2000_0978), BB2000_2912.
(3) From the substrate of step 1: Acetyl-CoA => Acetyl-[acyl-carrier protein]. Reaction R01624. No gene is listed for this step.
(4) Acetyl-[acyl-carrier protein] + Malonyl-[acyl-carrier protein] => Acetoacetyl-[acp]. Reaction R04355 (fabB, fabF), as in step 1 of reaction sequence 1.
* Alternative to steps 3-4: Acetyl-CoA + Malonyl-[acyl-carrier protein] => Acetoacetyl-[acp]. Acetyl-CoA + Malonyl-[acyl-carrier protein] <=> Acetoacetyl-[acp] + CoA + CO2 (R10707, EC 2.3.1.180). Catalysed by 3-oxoacyl-[acyl-carrier-protein] synthase III: fabH (BB2000_0977).

Further reactions:
* Hexadecanoic acid => Palmitoyl-CoA. ATP + Hexadecanoic acid + CoA <=> AMP + Palmitoyl-CoA + Diphosphate (R01280, EC 6.2.1.3). Catalysed by long-chain-fatty-acid---CoA ligase: fadD (BB2000_1172), BB2000_2156.
* Hexadecanoyl-[acp] => 3-Oxostearoyl-[acp]. Hexadecanoyl-[acp] + Malonyl-[acyl-carrier protein] <=> 3-Oxostearoyl-[acp] + Acyl-carrier protein + CO2 (R07762, EC 2.3.1.179, 2.3.1.41). Catalysed by 3-oxoacyl-[acyl-carrier-protein] synthase I: fabB; 3-oxoacyl-[acyl-carrier-protein] synthase II: fabF.
* 3-Oxostearoyl-[acp] => (3R)-3-Hydroxyoctadecanoyl-[acyl-carrier protein]. 3-Oxostearoyl-[acp] + NADPH + H+ <=> (3R)-3-Hydroxyoctadecanoyl-[acyl-carrier protein] + NADP+ (R07763, EC 1.1.1.100). Catalysed by 3-oxoacyl-[acyl-carrier protein] reductase: fabG, BB2000_2922, BB2000_3220.
* (3R)-3-Hydroxyoctadecanoyl-[acyl-carrier protein] => (2E)-Octadecenoyl-[acp]. (3R)-3-Hydroxyoctadecanoyl-[acyl-carrier protein] <=> (2E)-Octadecenoyl-[acp] + H2O (R07764, EC 2.3.1.-, 4.2.1.-). Catalysed by 3-hydroxyacyl-[acyl-carrier-protein] dehydratase: fabZ.
* (2E)-Octadecenoyl-[acp] => Octadecanoyl-[acyl-carrier protein]. (2E)-Octadecenoyl-[acp] + NADH + H+ <=> Octadecanoyl-[acyl-carrier protein] + NAD+ (R07765, EC 1.3.1.9). Catalysed by enoyl-[acyl-carrier protein] reductase I: fabI.

The pathway described above: Fatty acid metabolism - Proteus mirabilis BB2000
KEGG pathway pmib01212
Class: Pathway map

Modules complete in this genome:
* beta-Oxidation, acyl-CoA synthesis (M00086)
* Fatty acid biosynthesis, initiation (M00082)
* Fatty acid biosynthesis, elongation (M00083)
* beta-Oxidation (M00087)
